Tyrosine metabolism - Mycobacterium tuberculosis KZN 1435
KEGG pathway mtb00350
Organism: Mycobacterium tuberculosis KZN 1435 (Prokaryotes > Bacteria > Actinomycetota > Mycobacterium)
Genes are placed on KEGG's reference pathway by orthology. The organism may not use every step.
Class: Metabolism > Amino acid metabolism

Reactions:
  L-Tyrosine <=> 3-(4-Hydroxyphenyl)pyruvate. L-Tyrosine + 2-Oxoglutarate <=> 3-(4-Hydroxyphenyl)pyruvate + L-Glutamate (R00734, EC 2.6.1.9). Catalysed by histidinol-phosphate aminotransferase: TBMG_01749, TBMG_02394, TBMG_03819.
  3,4-Dihydroxyphenylacetate => Homovanillate. S-Adenosyl-L-methionine + 3,4-Dihydroxyphenylacetate <=> S-Adenosyl-L-homocysteine + Homovanillate (R03304, EC 2.1.1.6). Catalysed by catechol O-methyltransferase: TBMG_00188, TBMG_02293.
  Tyramine => 4-Hydroxyphenylacetaldehyde. Tyramine + H2O + Oxygen <=> 4-Hydroxyphenylacetaldehyde + Ammonia + Hydrogen peroxide (R02382, EC 1.4.3.4). Catalysed by monoamine oxidase: TBMG_03213.
  Succinate semialdehyde => Succinate. Succinate semialdehyde + NAD+ + H2O <=> Succinate + NADH + H+ (R00713, EC 1.2.1.16). Catalysed by succinate-semialdehyde dehydrogenase / glutarate-semialdehyde dehydrogenase: TBMG_00235, TBMG_02265.
  Succinate semialdehyde => Succinate. Succinate semialdehyde + NADP+ + H2O <=> Succinate + NADPH + H+ (R00714, EC 1.2.1.16, 1.2.1.79). Catalysed by succinate-semialdehyde dehydrogenase / glutarate-semialdehyde dehydrogenase: TBMG_00235, TBMG_02265.
  Dopamine => 3,4-Dihydroxyphenylacetaldehyde. Dopamine + H2O + Oxygen <=> 3,4-Dihydroxyphenylacetaldehyde + Ammonia + Hydrogen peroxide (R04300, EC 1.4.3.4). Catalysed by monoamine oxidase: TBMG_03213.
  Dopamine => 3-Methoxytyramine. S-Adenosyl-L-methionine + Dopamine <=> S-Adenosyl-L-homocysteine + 3-Methoxytyramine (R04301, EC 2.1.1.6). Catalysed by catechol O-methyltransferase: TBMG_00188, TBMG_02293.
  3-Methoxytyramine => 3-Methoxy-4-hydroxyphenylacetaldehyde. 3-Methoxytyramine + H2O + Oxygen <=> 3-Methoxy-4-hydroxyphenylacetaldehyde + Hydrogen peroxide + Ammonia (R04890, EC 1.4.3.4). Catalysed by monoamine oxidase: TBMG_03213.
  L-Noradrenaline => 3,4-Dihydroxymandelaldehyde. L-Noradrenaline + H2O + Oxygen <=> 3,4-Dihydroxymandelaldehyde + Ammonia + Hydrogen peroxide (R02532, EC 1.4.3.4). Catalysed by monoamine oxidase: TBMG_03213.
  3,4-Dihydroxymandelate <=> 3-Methoxy-4-hydroxymandelate. S-Adenosyl-L-methionine + 3,4-Dihydroxymandelate <=> S-Adenosyl-L-homocysteine + 3-Methoxy-4-hydroxymandelate (R04887, EC 2.1.1.6). Catalysed by catechol O-methyltransferase: TBMG_00188, TBMG_02293.
  L-Noradrenaline => L-Normetanephrine. S-Adenosyl-L-methionine + L-Noradrenaline <=> S-Adenosyl-L-homocysteine + L-Normetanephrine (R02534, EC 2.1.1.6). Catalysed by catechol O-methyltransferase: TBMG_00188, TBMG_02293.
  L-Normetanephrine => 3-Methoxy-4-hydroxyphenylglycolaldehyde. L-Normetanephrine + H2O + Oxygen <=> 3-Methoxy-4-hydroxyphenylglycolaldehyde + Ammonia + Hydrogen peroxide (R04893, EC 1.4.3.4). Catalysed by monoamine oxidase: TBMG_03213.
  L-Adrenaline => 3,4-Dihydroxymandelaldehyde. L-Adrenaline + H2O + Oxygen <=> 3,4-Dihydroxymandelaldehyde + Methylamine + Hydrogen peroxide (R02919, EC 1.4.3.4). Catalysed by monoamine oxidase: TBMG_03213.
  L-Adrenaline => L-Metanephrine. S-Adenosyl-L-methionine + L-Adrenaline <=> S-Adenosyl-L-homocysteine + L-Metanephrine (R02920, EC 2.1.1.6). Catalysed by catechol O-methyltransferase: TBMG_00188, TBMG_02293.
  L-Metanephrine => 3-Methoxy-4-hydroxyphenylglycolaldehyde. L-Metanephrine + H2O + Oxygen <=> 3-Methoxy-4-hydroxyphenylglycolaldehyde + Hydrogen peroxide + Methylamine (R04894, EC 1.4.3.4). Catalysed by monoamine oxidase: TBMG_03213.
  3,4-Dihydroxyphenylethyleneglycol <=> 3,4-Dihydroxymandelaldehyde. 3,4-Dihydroxyphenylethyleneglycol + NAD+ <=> 3,4-Dihydroxymandelaldehyde + NADH + H+ (R04880, EC 1.1.1.1). Catalysed by S-(hydroxymethyl)glutathione dehydrogenase / alcohol dehydrogenase: TBMG_00776; alcohol dehydrogenase, propanol-preferring: TBMG_02132.
  3,4-Dihydroxyphenylethyleneglycol => 3-Methoxy-4-hydroxyphenylethyleneglycol. S-Adenosyl-L-methionine + 3,4-Dihydroxyphenylethyleneglycol <=> S-Adenosyl-L-homocysteine + 3-Methoxy-4-hydroxyphenylethyleneglycol (R04881, EC 2.1.1.6). Catalysed by catechol O-methyltransferase: TBMG_00188, TBMG_02293.
